Pyruvate metabolism in Clostridium clostridioforme YL32
Subsystem of AGORA2 Clostridium clostridioforme YL32, a genome-scale metabolic model of Clostridium clostridioforme YL32, version 2.01. It holds 18 reactions and 46 genes.

1. acetaldehyde dehydrogenase (acetylating) (ACALD), EC 1.2.1.10
   Acetaldehyde + CoA + NAD+ <-> Acetyl-CoA + H+ + NADH  (cytosol)
   Genes: Clostridium_clostridioforme_YL32__.RAST.CDS.2812 or Clostridium_clostridioforme_YL32__.RAST.CDS.3265 or Clostridium_clostridioforme_YL32__.RAST.CDS.1647 or Clostridium_clostridioforme_YL32__.RAST.CDS.5780 or Clostridium_clostridioforme_YL32__.RAST.CDS.3253
   MetaNetX MNXR353

2. Acetyl-CoA:carbon-dioxide ligase (ADP-forming) (ACCOACL), EC 6.4.1.2
   Acetyl-CoA + Carboxybiotin-carboxyl-carrier protein -> Holocarboxylase (biotin covalent bound to Lys residue of apoC) + Malonyl-CoA  (cytosol)
   Genes: (Clostridium_clostridioforme_YL32__.RAST.CDS.7814 or Clostridium_clostridioforme_YL32__.RAST.CDS.2728 or Clostridium_clostridioforme_YL32__.RAST.CDS.7003 or Clostridium_clostridioforme_YL32__.RAST.CDS.1668 or Clostridium_clostridioforme_YL32__.RAST.CDS.6071) and (Clostridium_clostridioforme_YL32__.RAST.CDS.1669 or Clostridium_clostridioforme_YL32__.RAST.CDS.6071 or Clostridium_clostridioforme_YL32__.RAST.CDS.7003 or Clostridium_clostridioforme_YL32__.RAST.CDS.2728)
   MetaNetX MNXR48676

3. Pyruvate-flavodoxin oxidoreductase (EC 1.2.7.-) (POR4), EC 1.2.7.1
   Acetyl-CoA + CO2 + Reduced ferredoxin <-> CoA + Oxidized ferredoxin + H+ + Pyruvate  (cytosol)
   Genes: Clostridium_clostridioforme_YL32__.RAST.CDS.7515
   MetaNetX MNXR84837

4. pyruvate formate lyase (PFL), EC 2.3.1.54
   CoA + Pyruvate -> Acetyl-CoA + Formate  (cytosol)
   Genes: (Clostridium_clostridioforme_YL32__.RAST.CDS.3264 or Clostridium_clostridioforme_YL32__.RAST.CDS.1633 or Clostridium_clostridioforme_YL32__.RAST.CDS.5196 or Clostridium_clostridioforme_YL32__.RAST.CDS.5195 or Clostridium_clostridioforme_YL32__.RAST.CDS.5180) or (Clostridium_clostridioforme_YL32__.RAST.CDS.5197 or Clostridium_clostridioforme_YL32__.RAST.CDS.5178 or Clostridium_clostridioforme_YL32__.RAST.CDS.1634 or Clostridium_clostridioforme_YL32__.RAST.CDS.3263 or Clostridium_clostridioforme_YL32__.RAST.CDS.5179)
   MetaNetX MNXR4175

5. phosphotransacetylase (PTAr), EC 2.3.1.8
   Acetyl-CoA + phosphate <-> Acetyl phosphate + CoA  (cytosol)
   Genes: Clostridium_clostridioforme_YL32__.RAST.CDS.1621
   MetaNetX MNXR4502

6. acetate kinase (ACKr), EC 2.7.2.1
   Acetate + ATP <-> Acetyl phosphate + ADP  (cytosol)
   Genes: Clostridium_clostridioforme_YL32__.RAST.CDS.1622
   MetaNetX MNXR390

7. acylphosphatase (2) (ACYP_2), EC 3.6.1.7
   Acetyl phosphate + H2O -> Acetate + H+ + phosphate  (cytosol)
   Genes: Clostridium_clostridioforme_YL32__.RAST.CDS.2521
   MetaNetX MNXR461

8. alcohol dehydrogenase (glycerol) (ALCD19), EC 1.1.1.1
   D-Glyceraldehyde + H+ + NADH <-> Glycerol + NAD+  (cytosol)
   Genes: Clostridium_clostridioforme_YL32__.RAST.CDS.6402 or Clostridium_clostridioforme_YL32__.RAST.CDS.5780 or Clostridium_clostridioforme_YL32__.RAST.CDS.3260 or Clostridium_clostridioforme_YL32__.RAST.CDS.2811 or Clostridium_clostridioforme_YL32__.RAST.CDS.4242 or Clostridium_clostridioforme_YL32__.RAST.CDS.1647 or Clostridium_clostridioforme_YL32__.RAST.CDS.2812
   MetaNetX MNXR68334

9. alcohol dehydrogenase (butanol) (ALCD4), EC 1.1.1.-
   butanol + NAD+ <-> Butanal + H+ + NADH  (cytosol)
   Genes: (Clostridium_clostridioforme_YL32__.RAST.CDS.3338 or Clostridium_clostridioforme_YL32__.RAST.CDS.7872 or Clostridium_clostridioforme_YL32__.RAST.CDS.3367) and unknown gene
   MetaNetX MNXR15352

10. Dihydroxyacetone phosphotransferase (DHAPT), EC 2.7.1.121
   glycerone + Phosphoenolpyruvate -> Dihydroxyacetone phosphate + Pyruvate  (cytosol)
   Genes: Clostridium_clostridioforme_YL32__.RAST.CDS.5003 or Clostridium_clostridioforme_YL32__.RAST.CDS.5003 or (Clostridium_clostridioforme_YL32__.RAST.CDS.7644 or Clostridium_clostridioforme_YL32__.RAST.CDS.5002) or (Clostridium_clostridioforme_YL32__.RAST.CDS.7645 or Clostridium_clostridioforme_YL32__.RAST.CDS.5001)
   MetaNetX MNXR1539

11. Methylglyoxal Synthase (MGSA), EC 4.2.3.3
   Dihydroxyacetone phosphate -> methylglyoxal + phosphate  (cytosol)
   Genes: Clostridium_clostridioforme_YL32__.RAST.CDS.1789 or Clostridium_clostridioforme_YL32__.RAST.CDS.5314
   Rhea 17940; KEGG R01016; MetaNetX MNXR101551

12. Lactoylglutathione Lyase (LGTHL), EC 4.4.1.5
   Reduced glutathione + methylglyoxal -> (R)-S-lactoylglutathionate(1-)  (cytosol)
   Genes: Clostridium_clostridioforme_YL32__.RAST.CDS.1385
   Rhea 19072; KEGG R02530; MetaNetX MNXR100355

13. Hydroxyacylglutathione Hydrolase (GLYOX), EC 3.1.2.6
   H2O + (R)-S-lactoylglutathionate(1-) -> Reduced glutathione + H+ + D-lactate  (cytosol)
   Genes: Clostridium_clostridioforme_YL32__.RAST.CDS.5406 or Clostridium_clostridioforme_YL32__.RAST.CDS.2802
   Rhea 25248; KEGG R01736; MetaNetX MNXR100353

14. Lactaldehyde Dehydrogenase (LCADi), EC 1.2.1.22
   H2O + (S)-lactaldehyde + NAD+ -> 2 H+ + L-lactate + NADH  (cytosol)
   Genes: Clostridium_clostridioforme_YL32__.RAST.CDS.11
   Rhea 14280; KEGG R01446; MetaNetX MNXR101018

15. L-Lactate dehydrogenase, irreversible (L_LACD)
   2 Ferricytochrome c + L-lactate -> 2 Ferrocytochrome C + 2 H+ + Pyruvate  (cytosol)
   Genes: Clostridium_clostridioforme_YL32__.RAST.CDS.7063

16. L-Lactate dehydrogenase (ubiquinone) (L_LACD2), EC 1.1.2.3
   L-lactate + Ubiquinone-8 -> Pyruvate + Ubiquinol-8  (cytosol)
   Genes: Clostridium_clostridioforme_YL32__.RAST.CDS.7063
   MetaNetX MNXR55668

17. L-Lactate dehydrogenase (menaquinone) (L_LACD3), EC 1.1.2.3
   L-lactate + Menaquinone 8 -> Menaquinol 8 + Pyruvate  (cytosol)
   Genes: Clostridium_clostridioforme_YL32__.RAST.CDS.7063
   MetaNetX MNXR69304

18. Malic Enzyme (NADP) (ME2), EC 1.1.1.40
   L-malate + NADP+ -> CO2 + NADPH + Pyruvate  (cytosol)
   Genes: Clostridium_clostridioforme_YL32__.RAST.CDS.1868 or Clostridium_clostridioforme_YL32__.RAST.CDS.2187
   Rhea 18256; KEGG R00216; MetaNetX MNXR101443

Genes: Clostridium_clostridioforme_YL32__.RAST.CDS.2812, Clostridium_clostridioforme_YL32__.RAST.CDS.3265, Clostridium_clostridioforme_YL32__.RAST.CDS.1647, Clostridium_clostridioforme_YL32__.RAST.CDS.5780, Clostridium_clostridioforme_YL32__.RAST.CDS.3253, Clostridium_clostridioforme_YL32__.RAST.CDS.7814, Clostridium_clostridioforme_YL32__.RAST.CDS.2728, Clostridium_clostridioforme_YL32__.RAST.CDS.7003, Clostridium_clostridioforme_YL32__.RAST.CDS.1668, Clostridium_clostridioforme_YL32__.RAST.CDS.6071, Clostridium_clostridioforme_YL32__.RAST.CDS.1669, Clostridium_clostridioforme_YL32__.RAST.CDS.1622, Clostridium_clostridioforme_YL32__.RAST.CDS.2521, Clostridium_clostridioforme_YL32__.RAST.CDS.6402, Clostridium_clostridioforme_YL32__.RAST.CDS.3260, Clostridium_clostridioforme_YL32__.RAST.CDS.2811, Clostridium_clostridioforme_YL32__.RAST.CDS.4242, Clostridium_clostridioforme_YL32__.RAST.CDS.3338, Clostridium_clostridioforme_YL32__.RAST.CDS.7872, Clostridium_clostridioforme_YL32__.RAST.CDS.3367, Clostridium_clostridioforme_YL32__.RAST.CDS.5003, Clostridium_clostridioforme_YL32__.RAST.CDS.7644, Clostridium_clostridioforme_YL32__.RAST.CDS.5002, Clostridium_clostridioforme_YL32__.RAST.CDS.7645, Clostridium_clostridioforme_YL32__.RAST.CDS.5001, Clostridium_clostridioforme_YL32__.RAST.CDS.5406, Clostridium_clostridioforme_YL32__.RAST.CDS.2802, Clostridium_clostridioforme_YL32__.RAST.CDS.11, Clostridium_clostridioforme_YL32__.RAST.CDS.1385, Clostridium_clostridioforme_YL32__.RAST.CDS.7063, Clostridium_clostridioforme_YL32__.RAST.CDS.1868, Clostridium_clostridioforme_YL32__.RAST.CDS.2187, Clostridium_clostridioforme_YL32__.RAST.CDS.1789, Clostridium_clostridioforme_YL32__.RAST.CDS.5314, Clostridium_clostridioforme_YL32__.RAST.CDS.3264, Clostridium_clostridioforme_YL32__.RAST.CDS.1633, Clostridium_clostridioforme_YL32__.RAST.CDS.5196, Clostridium_clostridioforme_YL32__.RAST.CDS.5195, Clostridium_clostridioforme_YL32__.RAST.CDS.5180, Clostridium_clostridioforme_YL32__.RAST.CDS.5197, Clostridium_clostridioforme_YL32__.RAST.CDS.5178, Clostridium_clostridioforme_YL32__.RAST.CDS.1634, Clostridium_clostridioforme_YL32__.RAST.CDS.3263, Clostridium_clostridioforme_YL32__.RAST.CDS.5179, Clostridium_clostridioforme_YL32__.RAST.CDS.7515, Clostridium_clostridioforme_YL32__.RAST.CDS.1621